Ascorbate and aldarate metabolism in Escherichia coli str K 12 substr W3110
Subsystem of AGORA2 Escherichia coli str K 12 substr W3110, a genome-scale metabolic model of Escherichia coli str K 12 substr W3110, version 2.01. It holds 6 reactions and 4 genes.

- L-ascorbate-6-phosphate + H2O -> 3-keto-L-gulonate-6-phosphate + H+ in the cytosol. L-ascorbate 6-phosphate lactonase (EC 3.1.1.-), encoded by Y75_RS21880.
- D-Galactarate -> 5-Dehydro-4-deoxy-D-glucarate + H2O in the cytosol. galactarate dehydratase (EC 4.2.1.42), encoded by Y75_RS16270.
- 5-Dehydro-4-deoxy-D-glucarate -> 2-Hydroxy-3-oxopropanoate + Pyruvate in the cytosol. 5-dehydro-4-deoxyglucarate aldolase (EC 4.1.2.20), encoded by Y75_RS16260.
- 2-Hydroxy-3-oxopropanoate + Pyruvate <-> 2-Dehydro-3-deoxy-D-glucarate in the cytosol. 2-dehydro-3-deoxyglucarate aldolase (EC 4.1.2.20), encoded by Y75_RS16260.
- D-glucarate(2-) -> 5-Dehydro-4-deoxy-D-glucarate + H2O in the cytosol. glucarate dehydratase (EC 4.2.1.40), encoded by Y75_RS14530.
- D-glucarate(2-) -> 2-Dehydro-3-deoxy-D-glucarate + H2O in the cytosol. D-glucarate hydro-lyase (EC 4.2.1.40), encoded by Y75_RS14530.